EaedisUSNM41457 (maureencarey/paradigm): Glycolysis / Gluconeogenesis
Organism: an organism or community that the file does not name
16 reactions and 15 genes.
The model file names no subsystems; reactions are grouped by the subsystem or pathway that their identifiers have in BiGG, VMH, KEGG or MetaCyc, so a group may be only a fragment of its pathway.

1. Enolase (ENO), EC 4.2.1.11
   D-Glycerate 2-phosphate => H2O + Phosphoenolpyruvate  (cytoplasm)
   Genes: EDEG_00551-t26_1-p1

2. Pyruvate kinase (PYK), EC 2.7.1.40
   ADP + H+ + Phosphoenolpyruvate => ATP + Pyruvate  (cytoplasm)
   Genes: EDEG_01311-t26_1-p1

3. Pyruvate dehydrogenase (PDH), EC 1.2.1.51, 1.2.4.1, 1.8.1.4, 2.3.1.12
   Coenzyme A + Nicotinamide adenine dinucleotide + Pyruvate => Acetyl-CoA + CO2 + Nicotinamide adenine dinucleotide - reduced  (cytoplasm)
   Genes: (EDEG_00762-t26_1-p1 and EDEG_03380-t26_1-p1) or EDEG_03380-t26_1-p1

4. Hexokinase (D-glucose:ATP) (HEX1), EC 2.7.1.1, 2.7.1.2
   ATP + D-Glucose => ADP + D-Glucose 6-phosphate + H+  (cytoplasm)
   Genes: EDEG_00794-t26_1-p1

5. Glucose-6-phosphate isomerase (PGI), EC 5.3.1.9
   D-Glucose 6-phosphate => D-Fructose 6-phosphate  (cytoplasm)
   Genes: EDEG_00087-t26_1-p1

6. Phosphofructokinase (PFK), EC 2.7.1.11
   ATP + D-Fructose 6-phosphate => ADP + D-Fructose 1,6-bisphosphate + H+  (cytoplasm)
   Genes: (EDEG_01420-t26_1-p1 and EDEG_01420-t26_1-p1) or EDEG_01420-t26_1-p1

7. Phosphoglycerate mutase (PGM), EC 5.4.2.1, 5.4.2.12, 5.4.2.11
   D-Glycerate 2-phosphate => 3-Phospho-D-glycerate  (cytoplasm)
   Genes: EDEG_03034-t26_1-p1 or EDEG_03888-t26_1-p1

8. Phosphoglycerate kinase (PGK), EC 2.7.2.3
   3-Phospho-D-glycerate + ATP => 3-Phospho-D-glyceroyl phosphate + ADP  (cytoplasm)
   Genes: EDEG_00881-t26_1-p1

9. Diphosphoglyceromutase (DPGM), EC 5.4.2.4
   3-Phospho-D-glyceroyl phosphate => 2 3 Disphospho D glycerate + H+  (cytoplasm)
   Genes: EDEG_03034-t26_1-p1

10. Alcohol dehydrogenase (ethanol, NADP) (ALCD2y), EC 1.1.1.2, 1.1.1.71
   Ethanol + Nicotinamide adenine dinucleotide phosphate => Acetaldehyde + H+ + Nicotinamide adenine dinucleotide phosphate - reduced  (cytoplasm)
   Genes: EDEG_00057-t26_1-p1

11. Phosphoglucomutase (PGCM), EC 5.4.2.2, 5.4.2.5
   D-Glucose 1-phosphate => Alpha-D-glucose 6 phosphate  (cytoplasm)
   Genes: EDEG_03490-t26_1-p1

12. Fructose-bisphosphate aldolase, flagellar (FBAfc), EC 4.1.2.13
   Beta-D-Fructose 1,6-bisphosphate => Dihydroxyacetone phosphate + Glyceraldehyde 3-phosphate  (cytoplasm)
   Genes: EDEG_00078-t26_1-p1

13. Triose-phosphate isomerase (TPI), EC 5.3.1.1
   Dihydroxyacetone phosphate => Glyceraldehyde 3-phosphate  (cytoplasm)
   Genes: EDEG_00135-t26_1-p1 or EDEG_00881-t26_1-p1

14. Glyceraldehyde-3-phosphate dehydrogenase (GAPD), EC 1.2.1.59, 1.2.1.12
   Glyceraldehyde 3-phosphate + Nicotinamide adenine dinucleotide + Phosphate => 3-Phospho-D-glyceroyl phosphate + H+ + Nicotinamide adenine dinucleotide - reduced  (cytoplasm)
   Genes: EDEG_03190-t26_1-p1

15. Fructose-bisphosphate aldolase (FBAhc), EC 4.1.2.13
   Beta-D-Fructose 1,6-bisphosphate => Dihydroxyacetone phosphate + Glyceraldehyde 3-phosphate  (cytoplasm)
   Genes: EDEG_00078-t26_1-p1

16. Fructose-bisphosphate aldolase, mitochondria (FBAmc), EC 4.1.2.13
   Beta-D-Fructose 1,6-bisphosphate => Dihydroxyacetone phosphate + Glyceraldehyde 3-phosphate  (cytoplasm)
   Genes: EDEG_00078-t26_1-p1

Genes: EDEG_01420-t26_1-p1, EDEG_01311-t26_1-p1, EDEG_00135-t26_1-p1, EDEG_00881-t26_1-p1, EDEG_00551-t26_1-p1, EDEG_03190-t26_1-p1, EDEG_00794-t26_1-p1, EDEG_03034-t26_1-p1, EDEG_03888-t26_1-p1, EDEG_00057-t26_1-p1, EDEG_03490-t26_1-p1, EDEG_00087-t26_1-p1, EDEG_00762-t26_1-p1, EDEG_03380-t26_1-p1, EDEG_00078-t26_1-p1